Cardiolipin Biosynthesis CL(14:1(9Z)/15:0/15:1(9Z)/28:1(11Z)) (SMP0009908, PW010766)

Organism: Saccharomyces cerevisiae
Category: Metabolite Pathway / Metabolic

Summary
The biosynthesis of cardiolipin (CL) begins in the endoplasmic reticulum. Glycerone phosphate interacts with an NADPH resulting in the release of NADP and glycerol 3-phosphate. Glycerol 3-phosphate reacts with glycerol-3-phosphate O-acyltransferase resulting in the release of 1-acyl-sn-glycerol 3-phosphate (lysophosphatidic acid or LysoPA). The resulting compound reacts with an acyl-CoA via lysophosphatidate acyltransferase, resulting in the release of a phosphatidic acid (PA or 1,2-diacyl-sn-glycerol 3-phosphate). Phosphatidic acid is transported to the mitochondrial outer membrane. Once in, it gets transported into the mitochondrial inner membrane. The phosphatidic acid reacts with cytidine triphosphate through a phosphatidate cytidyltransferase resulting in the release of a CDP-diacylglycerol (CDP-DG). The resulting compound reacts with a glycerol 3-phosphate through a CDP-diacylglycerol-glycerol-3-phosphate 3-phosphatidyltransferase resulting in the release of cytidine monophosphate and phosphatidylglycerophosphate (PGP). PGP reacts with phosphatidylglycerophosphatase GEP4 resulting in the release of phosphatidylglycerol (PG). PG reacts with a CDP-DG through a cardiolipin synthase resulting in the release of CL and cytidine monophosphate. Cardiolipin remodelling begins with the removal of an acyl chain to form 1-monolysocardiolipin (1-MLCL) via the lipase Cld1p. This is followed by the enzyme Taz1p transferring an acyl chain from a phospholipid (e.g. phosphatidylcholine) to reform cardiolipin.

Reactions and transport
1. Hydrogen Ion + Glycerone phosphate + NADPH => NADP + Glycerol 3-phosphate
2. (2E)-Hexadecenoyl-CoA + Glycerol 3-phosphate => Coenzyme A + 1-palmitoylglycerol 3-phosphate; catalysed by Glycerol-3-phosphate O-acyltransferase (GPT2, SCT1)
3. Palmityl-CoA + 1-palmitoylglycerol 3-phosphate => Coenzyme A + PA(14:1(9Z)/15:0); catalysed by oleoyl-CoA: lysophosphatidate acyltransferase (LOA1, ALE1, TGL4, SLC1, TGL5)
4. Transport: PA(14:1(9Z)/15:0) [Endoplasmic Reticulum] => PA(14:1(9Z)/15:0) [Mitochondrial Outer Membrane]; transporter: ERMES COMPLEX (MMM1, MDM12, MDM10, MDM34)
5. Transport: PA(14:1(9Z)/15:0) [Mitochondrial Outer Membrane] => PA(14:1(9Z)/15:0) [Inner Membrane]; transporter: Ups1/Mdm35p heterodimer (UPS1, MDM35)
6. Cytidine triphosphate + Hydrogen Ion + PA(14:1(9Z)/15:0) => CDP-DG(14:1(9Z)/15:0) + Pyrophosphate; catalysed by Phosphatidate cytidylyltransferase (CDS1, TAM41); EC 2.7.7.41
7. CDP-DG(14:1(9Z)/15:0) + Glycerol 3-phosphate => Cytidine monophosphate + PGP(16:0/16:0) + Hydrogen Ion; catalysed by CDP-diacylglycerol--glycerol-3-phosphate 3-phosphatidyltransferase (PGS1); EC 2.7.8.5
8. Water + PGP(16:0/16:0) => PG(16:0/16:0) + Phosphate; catalysed by Phosphatidylglycerophosphatase GEP4, mitochondrial (GEP4); EC 3.1.3.27
9. PG(16:0/16:0) + CDP-DG(15:1(9Z)/28:1(11Z)) => Cytidine monophosphate + Hydrogen Ion + CL(14:1(9Z)/15:0/15:1(9Z)/28:1(11Z)); catalysed by Cardiolipin synthase (CMP-forming) (CRD1); EC 2.7.8.41
10. CL(14:1(9Z)/15:0/15:1(9Z)/28:1(11Z)) => CL(14:1(9Z)/15:0/15:1(9Z)/28:1(11Z)) (the change is not specified)
11. CL(14:1(9Z)/15:0/15:1(9Z)/28:1(11Z)) => 1-MLCL(0:0/14:1(9Z)/15:0/15:1(9Z)); catalysed by lipase Cldp1 (CENPK1137D_3078)
12. 1-MLCL(0:0/14:1(9Z)/15:0/15:1(9Z)) => 2-MLCL(14:1(9Z)/15:0/15:1(9Z)/0:0)
13. 2-MLCL(14:1(9Z)/15:0/15:1(9Z)/0:0) => 2-MLCL(14:1(9Z)/15:0/15:1(9Z)/0:0) (the change is not specified)
14. 2-MLCL(14:1(9Z)/15:0/15:1(9Z)/0:0) => CL(14:1(9Z)/15:0/15:1(9Z)/28:1(11Z)); catalysed by transacylase Taz1p (CENPK1137D_1833)

Proteins
Glycerol-3-phosphate O-acyltransferase 2 (GPT2, P36148); Glycerol-3-phosphate O-acyltransferase 1 (SCT1, P32784); acyl-CoA:lyso-phospholipid acyltransferase (ALE1, Q08548); Probable 1-acyl-sn-glycerol-3-phosphate acyltransferase (SLC1, P33333); Lipase 4 (TGL4, P36165); Lysophosphatidic acid:oleoyl-CoA acyltransferase 1 (LOA1, Q06508); Lipase 5 (TGL5, Q12043); CDP-diacylglycerol--glycerol-3-phosphate 3-phosphatidyltransferase (PGS1, P25578); Phosphatidate cytidylyltransferase, mitochondrial (TAM41, P53230); Phosphatidylglycerophosphatase GEP4, mitochondrial (GEP4, P38812); Protein UPS1, mitochondrial (UPS1, Q05776); Mitochondrial distribution and morphology protein 34 (MDM34, P53083); Phosphatidate cytidylyltransferase (CDS1, P38221); Mitochondrial distribution and morphology protein 35 (MDM35, O60200); Maintenance of mitochondrial morphology protein 1 (MMM1, P41800); Mitochondrial distribution and morphology protein 10 (MDM10, P18409); Mitochondrial distribution and morphology protein 12 (MDM12, Q92328); Cardiolipin synthase (CMP-forming) (CRD1, Q07560); lipase Cldp1 (CENPK1137D_3078, N1P9W4); transacylase Taz1p (CENPK1137D_1833, N1NWI7)

Metabolites
(2E)-Hexadecenoyl-CoA; 1-MLCL(0:0/14:1(9Z)/15:0/15:1(9Z)); 1-palmitoylglycerol 3-phosphate; 2-MLCL(14:1(9Z)/15:0/15:1(9Z)/0:0); CDP-DG(14:1(9Z)/15:0); CDP-DG(15:1(9Z)/28:1(11Z)); CL(14:1(9Z)/15:0/15:1(9Z)/28:1(11Z)); Coenzyme A; Cytidine monophosphate; Cytidine triphosphate; Glycerol 3-phosphate; Glycerone phosphate; Hydrogen Ion; NADP; NADPH; PA(14:1(9Z)/15:0); PG(16:0/16:0); PGP(16:0/16:0); Palmityl-CoA; Phosphate; Pyrophosphate; Water

References
PMID 8196651, PMID 7961476, PMID 15210723, PMID 7476212, PMID 8789261, PMID 9169874, PMID 11544256, PMID 8196765, PMID 24374639, PMID 7608137, PMID 1332308, PMID 8972579, PMID 8203164